Inorganic Ion Transport and Metabolism in Synechococcus elongatus PCC 7942 = FACHB-805
Subsystem of synechococcus_standard (Robaina/cgem_galapagos), a genome-scale metabolic model of Synechococcus elongatus PCC 7942 = FACHB-805. It holds 12 reactions and 3 genes.
The model file names no subsystems; reactions are grouped by the subsystem or pathway that their identifiers have in BiGG, VMH, KEGG or MetaCyc, so a group may be only a fragment of its pathway.

- ATP [cytosol] + Cobalt ion [compartment p] + H2O [cytosol] -> ADP [cytosol] + Cobalt ion [cytosol] + H+ [cytosol] + Orthophosphate [cytosol]. Cobalt II transport via ABC system periplasm I, encoded by None and None and None.
- ATP [cytosol] + H2O [cytosol] + Zinc [compartment p] <-> ADP [cytosol] + H+ [cytosol] + Orthophosphate [cytosol] + Zinc [cytosol]. Zinc (Zn+2) transport via ABC system (periplasm) (EC 3.6.3.5), encoded by (None and None and None) or (None and None and None).
- ATP [cytosol] + H2O [cytosol] + Sulfate [compartment p] -> ADP [cytosol] + H+ [cytosol] + Orthophosphate [cytosol] + Sulfate [cytosol]. Sulfate transport via ABC system (periplasm) (EC 3.6.3.25), encoded by (None and None and None and None) or (None and None and None and None).
- Oxygen [compartment p] <-> Oxygen [cytosol]. O2 transport via diffusion (periplasm), no gene assigned.
- ammonium ion [compartment p] -> ammonium ion [cytosol]. Ammonia reversible transport (periplasm), encoded by None or None.
- ATP [cytosol] + H2O [cytosol] + Manganese [compartment p] -> ADP [cytosol] + H+ [cytosol] + Manganese [cytosol] + Orthophosphate [cytosol]. Manganese Mn2 transport via ABC system periplasm (EC 3.6.3.35), encoded by (None and None and None) or (None and None and None).
- ATP [cytosol] + H2O [cytosol] + Magnesium [compartment p] -> ADP [cytosol] + H+ [cytosol] + Magnesium [cytosol] + Orthophosphate [cytosol]. Magnesium (Mg+2) ABC transporter (uptake, periplasm) (EC 3.6.3.2), encoded by None.
- ATP [cytosol] + H2O [cytosol] + Potassium [compartment p] -> ADP [cytosol] + H+ [cytosol] + Potassium [cytosol] + Orthophosphate [cytosol]. Potassium ABC transporter (periplasm) (EC 3.6.3.10, 3.6.3.12), encoded by None and None and None and None.
- ATP [cytosol] + Fe3+ [compartment p] + H2O [cytosol] -> ADP [cytosol] + Fe3+ [cytosol] + H+ [cytosol] + Orthophosphate [cytosol]. Iron (III) transport via ABC system (periplasm to cytoplasm) (EC 3.6.3.30), encoded by (None and Synpcc7942_1407 and None) or (None and Synpcc7942_1407 and None).
- ATP [cytosol] + H2O [cytosol] + Molybdate [compartment p] -> ADP [cytosol] + H+ [cytosol] + Molybdate [cytosol] + Orthophosphate [cytosol]. Molybdate transport via ABC system (periplasm) (EC 3.6.3.29), encoded by Synpcc7942_1530 and None and None.
- ATP [cytosol] + H2O [cytosol] + Nickel [compartment p] -> ADP [cytosol] + H+ [cytosol] + Nickel [cytosol] + Orthophosphate [cytosol]. Nickel transport via ABC system (uptake, periplasm) (EC 3.6.3.24), encoded by None or None.
- ATP [cytosol] + H2O [cytosol] + Orthophosphate [compartment p] -> ADP [cytosol] + H+ [cytosol] + 2 Orthophosphate [cytosol]. Phosphate transport via ABC system (uptake, periplasm) (EC 3.6.3.27), encoded by None and None and None and None and None.